Pyruvate metabolism in Bacteroides cellulosilyticus DSM 14838
Subsystem of AGORA 1.03 Bacteroides cellulosilyticus DSM 14838, a genome-scale metabolic model of Bacteroides cellulosilyticus DSM 14838. It holds 13 reactions and 16 genes.

1. acetate kinase, EC 2.7.2.1, 2.7.2.15
   acetate + ATP ⇌ Acetyl phosphate + ADP  (cytosol)
   Genes: 537012.5.peg.1025

2. phosphotransacetylase, EC 2.3.1.8
   Acetyl-CoA + phosphate ⇌ Acetyl phosphate + CoA  (cytosol)
   Genes: 537012.5.peg.1026

3. alcohol dehydrogenase (glycerol), EC 1.1.1.21, 1.1.1.72
   D-Glyceraldehyde + H+ + NADH ⇌ Glycerol + NAD+  (cytosol)
   Genes: 537012.5.peg.331 or 537012.5.peg.3539

4. alcohol dehydrogenase (butanol), EC 1.1.1, 1.1.1.-
   butanol + NAD+ ⇌ Butanal + H+ + NADH  (cytosol)
   Genes: 537012.5.peg.351 or 537012.5.peg.4479

5. D-Lactate dehydrogenase irreversible
   2 Ferricytochrome c + (R)-lactate → 2 Ferrocytochrome C + 2 H+ + pyruvate  (cytosol)
   Genes: 537012.5.peg.2513

6. D-Lactate Dehydrogenase, EC 1.1.1.28
   (R)-lactate + NAD+ ⇌ H+ + NADH + pyruvate  (cytosol)
   Genes: 537012.5.peg.2513

7. pyruvate formate lyase, EC 2.3.1.54
   CoA + pyruvate → Acetyl-CoA + Formate  (cytosol)
   Genes: 537012.5.peg.2607 or (537012.5.peg.3543 and 537012.5.peg.3544)

8. Acetyl-CoA:carbon-dioxide ligase (ADP-forming)
   Acetyl-CoA + Carboxybiotin-carboxyl-carrier protein → Holocarboxylase (biotin covalent bound to Lys residue of apoC) + Malonyl-CoA  (cytosol)
   Genes: (537012.5.peg.400 and 537012.5.peg.401) or (537012.5.peg.400 and 537012.5.peg.401)

9. Pyruvate-flavodoxin oxidoreductase (EC 1.2.7.-)
   Acetyl-CoA + CO2 + Reduced ferredoxin ⇌ CoA + Oxidized ferredoxin + H+ + pyruvate  (cytosol)
   Genes: 537012.5.peg.4777

10. D-lactate dehydrogenase
   (R)-lactate + Ubiquinone-8 → pyruvate + Ubiquinol-8  (cytosol)
   Genes: 537012.5.peg.2513

11. Malic Enzyme (NADP), EC 1.1.1.40
   (S)-malate(2-) + NADP+ → CO2 + NADPH + pyruvate  (cytosol)
   Genes: 537012.5.peg.4842

12. Methylglyoxal Synthase, EC 4.2.3.3
   Dihydroxyacetone phosphate → methylglyoxal + phosphate  (cytosol)
   Genes: 537012.5.peg.739

13. Lactoylglutathione Lyase, EC 4.4.1.5
   Reduced glutathione + methylglyoxal → (R)-S-lactoylglutathionate(1-)  (cytosol)
   Genes: 537012.5.peg.2509